Path2Models BMID000000140796: Butanoate metabolism
Organism: Synechococcus sp. (strain JA-3-3Ab)
7 reactions and 14 genes.
The model assigns no subsystems; reactions are grouped by the KEGG pathway of their KEGG reaction, so a group may be only a fragment of its pathway. Arrows are two-way because the pipeline did not curate directions.

- H(+) + NADH(2-) + butanoyl-CoA <=> butanal + CoA + NAD(+) in the intracellular. butanal:NAD+ oxidoreductase (CoA-acylating) (EC 1.2.1.10, 1.2.1.57), encoded by CYA_0473. KEGG R01172.
- H(+) + butanal + NADPH <=> butan-1-ol + NADP(+) in the intracellular. R03545 (EC 1.1.1.-), no gene assigned. KEGG R03545.
- H(+) + butanoyl-CoA + NADPH <=> butanal + CoA + NADP(+) in the intracellular. butanal:NADP+ oxidoreductase (CoA-acylating) (EC 1.2.1.10, 1.2.1.57), no gene assigned. KEGG R01173.
- succinate(2-) + Ubiquinone <=> Ubiquinol + fumarate(2-) in the intracellular. Succinate:ubiquinone oxidoreductase (EC 1.3.5.1), encoded by CYA_0688. KEGG R02164.
- H(+) + 2 pyruvate <=> CO(2) + 2-acetyllactate in the intracellular. pyruvate:pyruvate acetaldehydetransferase (decarboxylating) (EC 2.2.1.6, 4.1.3.18), encoded by CYA_1964 or CYA_2073 or CYA_2130 or MetaCyc_GHFX_1956_MONOMER or MetaCyc_GHFX_2065_MONOMER or MetaCyc_GHFX_2122_MONOMER. KEGG R00006, R00226.
- H(+) + CO(2) + reduced ferredoxin + acetyl-CoA(4-) <=> CoA + oxidized ferredoxin + pyruvate in the intracellular. pyruvate:ferredoxin 2-oxidoreductase (CoA-acetylating) (EC 1.2.7.-, 1.2.7.1), encoded by CYA_0477 or CYA_0519 or CYA_0742 or CYA_2059 or CYA_2326. KEGG R01196.
- CoA + pyruvate <=> acetyl-CoA(4-) + formate in the intracellular. Acetyl-CoA:formate C-acetyltransferase (EC 1.97.1.4, 2.3.1.54), encoded by CYA_0477 or CYA_0519 or CYA_0742 or CYA_2059 or CYA_2326 or MetaCyc_GHFX_474_MONOMER. KEGG R00212.